AGORA2 Fusobacterium sp 4 8: Urea cycle
Organism: Fusobacterium sp 4 8
4 reactions and 1 gene.

- L-arginine + H2O => Ornithine + Urea in the cytosol. Arginase (EC 3.5.3.1), no gene assigned. Rhea 20572; KEGG R00551; MetaNetX MNXR95945.
- H+ + Ornithine => CO2 + Putrescine in the cytosol. Ornithine Decarboxylase (EC 4.1.1.17), encoded by 469607.5.peg.1504. Rhea 22967; KEGG R00670; MetaNetX MNXR102209.
- S-Adenosylmethioninamine + Putrescine => 5-Methylthioadenosine + H+ + Spermidine in the cytosol. Spermidine Synthase (EC 2.5.1.16), no gene assigned. KEGG R01920; MetaNetX MNXR95860.
- L-Glutamate 5-semialdehyde => 1-Pyrroline-5-carboxylate + H2O + H+ in the cytosol. L-Glutamate 5-Semialdehyde Dehydratase (Spontaneous), no gene assigned. Rhea 28237; KEGG R03314; MetaNetX MNXR99897.